Organism: Homo sapiens

Pathways:
De Novo Triacylglycerol Biosynthesis TG(i-24:0/i-13:0/16:0) (SMP43006); De Novo Triacylglycerol Biosynthesis TG(i-24:0/i-13:0/17:0) (SMP43007); De Novo Triacylglycerol Biosynthesis TG(i-24:0/i-13:0/18:0) (SMP43008); De Novo Triacylglycerol Biosynthesis TG(i-24:0/i-13:0/19:0) (SMP43009); De Novo Triacylglycerol Biosynthesis TG(i-24:0/i-13:0/20:0) (SMP43010); De Novo Triacylglycerol Biosynthesis TG(i-24:0/i-13:0/21:0) (SMP43011); De Novo Triacylglycerol Biosynthesis TG(i-24:0/i-13:0/22:0) (SMP43012); De Novo Triacylglycerol Biosynthesis TG(i-24:0/i-13:0/8:0) (SMP43013); De Novo Triacylglycerol Biosynthesis TG(i-24:0/i-13:0/a-13:0) (SMP43014); De Novo Triacylglycerol Biosynthesis TG(i-24:0/i-13:0/a-15:0) (SMP43015); De Novo Triacylglycerol Biosynthesis TG(i-24:0/i-13:0/a-17:0) (SMP43016); De Novo Triacylglycerol Biosynthesis TG(i-24:0/i-13:0/a-21:0) (SMP43017); De Novo Triacylglycerol Biosynthesis TG(i-24:0/i-13:0/a-25:0) (SMP43018); De Novo Triacylglycerol Biosynthesis TG(i-24:0/i-13:0/i-12:0) (SMP43019); De Novo Triacylglycerol Biosynthesis TG(i-24:0/i-13:0/i-13:0) (SMP43020); De Novo Triacylglycerol Biosynthesis TG(i-24:0/i-13:0/i-14:0) (SMP43021); De Novo Triacylglycerol Biosynthesis TG(i-24:0/i-13:0/i-15:0) (SMP43022); De Novo Triacylglycerol Biosynthesis TG(i-24:0/i-13:0/i-16:0) (SMP43023); De Novo Triacylglycerol Biosynthesis TG(i-24:0/i-13:0/i-17:0) (SMP43024); De Novo Triacylglycerol Biosynthesis TG(i-24:0/i-13:0/i-18:0) (SMP43025); De Novo Triacylglycerol Biosynthesis TG(i-24:0/i-13:0/i-19:0) (SMP43026); De Novo Triacylglycerol Biosynthesis TG(i-24:0/i-13:0/i-20:0) (SMP43027); De Novo Triacylglycerol Biosynthesis TG(i-24:0/i-13:0/i-21:0) (SMP43028); De Novo Triacylglycerol Biosynthesis TG(i-24:0/i-13:0/i-22:0) (SMP43029); De Novo Triacylglycerol Biosynthesis TG(i-24:0/i-14:0/10:0) (SMP43030); De Novo Triacylglycerol Biosynthesis TG(i-24:0/i-14:0/12:0) (SMP43031); De Novo Triacylglycerol Biosynthesis TG(i-24:0/i-14:0/13:0) (SMP43032); De Novo Triacylglycerol Biosynthesis TG(i-24:0/i-14:0/14:0) (SMP43033); De Novo Triacylglycerol Biosynthesis TG(i-24:0/i-14:0/15:0) (SMP43034); De Novo Triacylglycerol Biosynthesis TG(i-24:0/i-14:0/16:0) (SMP43035); De Novo Triacylglycerol Biosynthesis TG(i-24:0/i-14:0/17:0) (SMP43036); De Novo Triacylglycerol Biosynthesis TG(i-24:0/i-14:0/18:0) (SMP43037); De Novo Triacylglycerol Biosynthesis TG(i-24:0/i-14:0/19:0) (SMP43038); De Novo Triacylglycerol Biosynthesis TG(i-24:0/i-14:0/20:0) (SMP43039); De Novo Triacylglycerol Biosynthesis TG(i-24:0/i-14:0/21:0) (SMP43040); De Novo Triacylglycerol Biosynthesis TG(i-24:0/i-14:0/22:0) (SMP43041); De Novo Triacylglycerol Biosynthesis TG(i-24:0/i-14:0/8:0) (SMP43042); De Novo Triacylglycerol Biosynthesis TG(i-24:0/i-14:0/a-13:0) (SMP43043); De Novo Triacylglycerol Biosynthesis TG(i-24:0/i-14:0/a-15:0) (SMP43044); De Novo Triacylglycerol Biosynthesis TG(i-24:0/i-14:0/a-17:0) (SMP43045); De Novo Triacylglycerol Biosynthesis TG(i-24:0/i-14:0/a-21:0) (SMP43046); De Novo Triacylglycerol Biosynthesis TG(i-24:0/i-14:0/a-25:0) (SMP43047); De Novo Triacylglycerol Biosynthesis TG(i-24:0/i-14:0/i-12:0) (SMP43048); De Novo Triacylglycerol Biosynthesis TG(i-24:0/i-14:0/i-13:0) (SMP43049); De Novo Triacylglycerol Biosynthesis TG(i-24:0/i-14:0/i-14:0) (SMP43050); De Novo Triacylglycerol Biosynthesis TG(i-24:0/i-14:0/i-15:0) (SMP43051); De Novo Triacylglycerol Biosynthesis TG(i-24:0/i-14:0/i-16:0) (SMP43052); De Novo Triacylglycerol Biosynthesis TG(i-24:0/i-14:0/i-17:0) (SMP43053); De Novo Triacylglycerol Biosynthesis TG(i-24:0/i-14:0/i-18:0) (SMP43054); De Novo Triacylglycerol Biosynthesis TG(i-24:0/i-14:0/i-19:0) (SMP43055); De Novo Triacylglycerol Biosynthesis TG(i-24:0/i-14:0/i-20:0) (SMP43056); De Novo Triacylglycerol Biosynthesis TG(i-24:0/i-14:0/i-21:0) (SMP43057); De Novo Triacylglycerol Biosynthesis TG(i-24:0/i-14:0/i-22:0) (SMP43058); De Novo Triacylglycerol Biosynthesis TG(i-24:0/i-15:0/10:0) (SMP43060); De Novo Triacylglycerol Biosynthesis TG(i-24:0/i-15:0/12:0) (SMP43061); De Novo Triacylglycerol Biosynthesis TG(i-24:0/i-15:0/13:0) (SMP43062); De Novo Triacylglycerol Biosynthesis TG(i-24:0/i-15:0/14:0) (SMP43063); De Novo Triacylglycerol Biosynthesis TG(i-24:0/i-15:0/15:0) (SMP43064); De Novo Triacylglycerol Biosynthesis TG(i-24:0/i-15:0/16:0) (SMP43065); De Novo Triacylglycerol Biosynthesis TG(i-24:0/i-15:0/17:0) (SMP43066); De Novo Triacylglycerol Biosynthesis TG(i-24:0/i-15:0/18:0) (SMP43067); De Novo Triacylglycerol Biosynthesis TG(i-24:0/i-15:0/19:0) (SMP43068); De Novo Triacylglycerol Biosynthesis TG(i-24:0/i-15:0/20:0) (SMP43069); De Novo Triacylglycerol Biosynthesis TG(i-24:0/i-15:0/21:0) (SMP43070); De Novo Triacylglycerol Biosynthesis TG(i-24:0/i-15:0/22:0) (SMP43071); De Novo Triacylglycerol Biosynthesis TG(i-24:0/i-15:0/8:0) (SMP43072); De Novo Triacylglycerol Biosynthesis TG(i-24:0/i-15:0/a-13:0) (SMP43073); De Novo Triacylglycerol Biosynthesis TG(i-24:0/i-15:0/a-15:0) (SMP43074); De Novo Triacylglycerol Biosynthesis TG(i-24:0/i-15:0/a-17:0) (SMP43075); De Novo Triacylglycerol Biosynthesis TG(i-24:0/i-15:0/a-21:0) (SMP43076); De Novo Triacylglycerol Biosynthesis TG(i-24:0/i-15:0/a-25:0) (SMP43077); De Novo Triacylglycerol Biosynthesis TG(i-24:0/i-15:0/i-12:0) (SMP43078); De Novo Triacylglycerol Biosynthesis TG(i-24:0/i-15:0/i-13:0) (SMP43079); De Novo Triacylglycerol Biosynthesis TG(i-24:0/i-15:0/i-14:0) (SMP43080); De Novo Triacylglycerol Biosynthesis TG(i-24:0/i-15:0/i-15:0) (SMP43081); De Novo Triacylglycerol Biosynthesis TG(i-24:0/i-15:0/i-16:0) (SMP43082); De Novo Triacylglycerol Biosynthesis TG(i-24:0/i-15:0/i-17:0) (SMP43083); De Novo Triacylglycerol Biosynthesis TG(i-24:0/i-15:0/i-18:0) (SMP43084); De Novo Triacylglycerol Biosynthesis TG(i-24:0/i-15:0/i-19:0) (SMP43085); De Novo Triacylglycerol Biosynthesis TG(i-24:0/i-15:0/i-20:0) (SMP43086); De Novo Triacylglycerol Biosynthesis TG(i-24:0/i-15:0/i-21:0) (SMP43087); De Novo Triacylglycerol Biosynthesis TG(i-24:0/i-15:0/i-22:0) (SMP43088); De Novo Triacylglycerol Biosynthesis TG(i-24:0/i-16:0/10:0) (SMP43089); De Novo Triacylglycerol Biosynthesis TG(i-24:0/i-16:0/12:0) (SMP43090); De Novo Triacylglycerol Biosynthesis TG(i-24:0/i-16:0/13:0) (SMP43091); De Novo Triacylglycerol Biosynthesis TG(i-24:0/i-16:0/14:0) (SMP43092); De Novo Triacylglycerol Biosynthesis TG(i-24:0/i-16:0/15:0) (SMP43093); De Novo Triacylglycerol Biosynthesis TG(i-24:0/i-16:0/16:0) (SMP43094); De Novo Triacylglycerol Biosynthesis TG(i-24:0/i-16:0/17:0) (SMP43095); De Novo Triacylglycerol Biosynthesis TG(i-24:0/i-16:0/18:0) (SMP43096); De Novo Triacylglycerol Biosynthesis TG(i-24:0/i-16:0/19:0) (SMP43097); De Novo Triacylglycerol Biosynthesis TG(i-24:0/i-16:0/20:0) (SMP43098); De Novo Triacylglycerol Biosynthesis TG(i-24:0/i-16:0/21:0) (SMP43099); De Novo Triacylglycerol Biosynthesis TG(i-24:0/i-16:0/22:0) (SMP43100); De Novo Triacylglycerol Biosynthesis TG(i-24:0/i-16:0/8:0) (SMP43101); De Novo Triacylglycerol Biosynthesis TG(i-24:0/i-16:0/a-13:0) (SMP43102); De Novo Triacylglycerol Biosynthesis TG(i-24:0/i-16:0/a-15:0) (SMP43103); De Novo Triacylglycerol Biosynthesis TG(i-24:0/i-16:0/a-17:0) (SMP43104); De Novo Triacylglycerol Biosynthesis TG(i-24:0/i-16:0/a-21:0) (SMP43105); De Novo Triacylglycerol Biosynthesis TG(i-24:0/i-16:0/a-25:0) (SMP43106); De Novo Triacylglycerol Biosynthesis TG(i-24:0/i-16:0/i-12:0) (SMP43107); De Novo Triacylglycerol Biosynthesis TG(i-24:0/i-16:0/i-13:0) (SMP43108); De Novo Triacylglycerol Biosynthesis TG(i-24:0/i-16:0/i-14:0) (SMP43109); De Novo Triacylglycerol Biosynthesis TG(i-24:0/i-16:0/i-15:0) (SMP43110); De Novo Triacylglycerol Biosynthesis TG(i-24:0/i-16:0/i-16:0) (SMP43111); De Novo Triacylglycerol Biosynthesis TG(i-24:0/i-16:0/i-17:0) (SMP43112); De Novo Triacylglycerol Biosynthesis TG(i-24:0/i-16:0/i-18:0) (SMP43113); De Novo Triacylglycerol Biosynthesis TG(i-24:0/i-16:0/i-19:0) (SMP43114); De Novo Triacylglycerol Biosynthesis TG(i-24:0/i-16:0/i-20:0) (SMP43115); De Novo Triacylglycerol Biosynthesis TG(i-24:0/i-16:0/i-21:0) (SMP43116); De Novo Triacylglycerol Biosynthesis TG(i-24:0/i-16:0/i-22:0) (SMP43117); De Novo Triacylglycerol Biosynthesis TG(i-24:0/i-17:0/10:0) (SMP43118); De Novo Triacylglycerol Biosynthesis TG(i-24:0/i-17:0/12:0) (SMP43119); De Novo Triacylglycerol Biosynthesis TG(i-24:0/i-17:0/13:0) (SMP43120); De Novo Triacylglycerol Biosynthesis TG(i-24:0/i-17:0/14:0) (SMP43121); De Novo Triacylglycerol Biosynthesis TG(i-24:0/i-17:0/15:0) (SMP43122); De Novo Triacylglycerol Biosynthesis TG(i-24:0/i-17:0/16:0) (SMP43123); De Novo Triacylglycerol Biosynthesis TG(i-24:0/i-17:0/17:0) (SMP43124); De Novo Triacylglycerol Biosynthesis TG(i-24:0/i-17:0/18:0) (SMP43125); De Novo Triacylglycerol Biosynthesis TG(i-24:0/i-17:0/19:0) (SMP43126); De Novo Triacylglycerol Biosynthesis TG(i-24:0/i-17:0/20:0) (SMP43127); De Novo Triacylglycerol Biosynthesis TG(i-24:0/i-17:0/21:0) (SMP43128); De Novo Triacylglycerol Biosynthesis TG(i-24:0/i-17:0/22:0) (SMP43129); De Novo Triacylglycerol Biosynthesis TG(i-24:0/i-17:0/8:0) (SMP43130); De Novo Triacylglycerol Biosynthesis TG(i-24:0/i-17:0/a-13:0) (SMP43131); De Novo Triacylglycerol Biosynthesis TG(i-24:0/i-17:0/a-15:0) (SMP43132); De Novo Triacylglycerol Biosynthesis TG(i-24:0/i-17:0/a-17:0) (SMP43133); De Novo Triacylglycerol Biosynthesis TG(i-24:0/i-17:0/a-21:0) (SMP43134); De Novo Triacylglycerol Biosynthesis TG(i-24:0/i-17:0/a-25:0) (SMP43135); De Novo Triacylglycerol Biosynthesis TG(i-24:0/i-17:0/i-12:0) (SMP43136); De Novo Triacylglycerol Biosynthesis TG(i-24:0/i-17:0/i-13:0) (SMP43137); De Novo Triacylglycerol Biosynthesis TG(i-24:0/i-17:0/i-14:0) (SMP43138); De Novo Triacylglycerol Biosynthesis TG(i-24:0/i-17:0/i-15:0) (SMP43139); De Novo Triacylglycerol Biosynthesis TG(i-24:0/i-17:0/i-16:0) (SMP43140); De Novo Triacylglycerol Biosynthesis TG(i-24:0/i-17:0/i-17:0) (SMP43141); De Novo Triacylglycerol Biosynthesis TG(i-24:0/i-17:0/i-18:0) (SMP43142); De Novo Triacylglycerol Biosynthesis TG(i-24:0/i-17:0/i-19:0) (SMP43143); De Novo Triacylglycerol Biosynthesis TG(i-24:0/i-17:0/i-20:0) (SMP43144); De Novo Triacylglycerol Biosynthesis TG(i-24:0/i-17:0/i-21:0) (SMP43145); De Novo Triacylglycerol Biosynthesis TG(i-24:0/i-17:0/i-22:0) (SMP43146); De Novo Triacylglycerol Biosynthesis TG(i-24:0/i-18:0/10:0) (SMP43147); De Novo Triacylglycerol Biosynthesis TG(i-24:0/i-18:0/12:0) (SMP43148); De Novo Triacylglycerol Biosynthesis TG(i-24:0/i-18:0/13:0) (SMP43149); De Novo Triacylglycerol Biosynthesis TG(i-24:0/i-18:0/14:0) (SMP43150); De Novo Triacylglycerol Biosynthesis TG(i-24:0/i-18:0/15:0) (SMP43151); De Novo Triacylglycerol Biosynthesis TG(i-24:0/i-18:0/16:0) (SMP43152); De Novo Triacylglycerol Biosynthesis TG(i-24:0/i-18:0/17:0) (SMP43153); De Novo Triacylglycerol Biosynthesis TG(i-24:0/i-18:0/18:0) (SMP43154); De Novo Triacylglycerol Biosynthesis TG(i-24:0/i-18:0/19:0) (SMP43155); De Novo Triacylglycerol Biosynthesis TG(i-24:0/i-18:0/20:0) (SMP43156); De Novo Triacylglycerol Biosynthesis TG(i-24:0/i-18:0/21:0) (SMP43157); De Novo Triacylglycerol Biosynthesis TG(i-24:0/i-18:0/22:0) (SMP43158); De Novo Triacylglycerol Biosynthesis TG(i-24:0/i-18:0/8:0) (SMP43159); De Novo Triacylglycerol Biosynthesis TG(i-24:0/i-18:0/a-13:0) (SMP43160); De Novo Triacylglycerol Biosynthesis TG(i-24:0/i-18:0/a-15:0) (SMP43161); De Novo Triacylglycerol Biosynthesis TG(i-24:0/i-18:0/a-17:0) (SMP43162); De Novo Triacylglycerol Biosynthesis TG(i-24:0/i-18:0/a-21:0) (SMP43163); De Novo Triacylglycerol Biosynthesis TG(i-24:0/i-18:0/a-25:0) (SMP43164); De Novo Triacylglycerol Biosynthesis TG(i-24:0/i-18:0/i-12:0) (SMP43165); De Novo Triacylglycerol Biosynthesis TG(i-24:0/i-18:0/i-13:0) (SMP43166); De Novo Triacylglycerol Biosynthesis TG(i-24:0/i-18:0/i-14:0) (SMP43167); De Novo Triacylglycerol Biosynthesis TG(i-24:0/i-18:0/i-15:0) (SMP43168); De Novo Triacylglycerol Biosynthesis TG(i-24:0/i-18:0/i-16:0) (SMP43169); De Novo Triacylglycerol Biosynthesis TG(i-24:0/i-18:0/i-17:0) (SMP43170); De Novo Triacylglycerol Biosynthesis TG(i-24:0/i-18:0/i-18:0) (SMP43171); De Novo Triacylglycerol Biosynthesis TG(i-24:0/i-18:0/i-19:0) (SMP43172); De Novo Triacylglycerol Biosynthesis TG(i-24:0/i-18:0/i-20:0) (SMP43173); De Novo Triacylglycerol Biosynthesis TG(i-24:0/i-18:0/i-21:0) (SMP43174); De Novo Triacylglycerol Biosynthesis TG(i-24:0/i-18:0/i-22:0) (SMP43175); De Novo Triacylglycerol Biosynthesis TG(i-24:0/i-19:0/10:0) (SMP43176); De Novo Triacylglycerol Biosynthesis TG(i-24:0/i-19:0/12:0) (SMP43177); De Novo Triacylglycerol Biosynthesis TG(i-24:0/i-19:0/13:0) (SMP43178); De Novo Triacylglycerol Biosynthesis TG(i-24:0/i-19:0/14:0) (SMP43179); De Novo Triacylglycerol Biosynthesis TG(i-24:0/i-19:0/15:0) (SMP43180); De Novo Triacylglycerol Biosynthesis TG(i-24:0/i-19:0/16:0) (SMP43181); De Novo Triacylglycerol Biosynthesis TG(i-24:0/i-19:0/17:0) (SMP43182); De Novo Triacylglycerol Biosynthesis TG(i-24:0/i-19:0/18:0) (SMP43183); De Novo Triacylglycerol Biosynthesis TG(i-24:0/i-19:0/19:0) (SMP43184); De Novo Triacylglycerol Biosynthesis TG(i-24:0/i-19:0/20:0) (SMP43185); De Novo Triacylglycerol Biosynthesis TG(i-24:0/i-19:0/21:0) (SMP43186); De Novo Triacylglycerol Biosynthesis TG(i-24:0/i-19:0/22:0) (SMP43187); De Novo Triacylglycerol Biosynthesis TG(i-24:0/i-19:0/8:0) (SMP43188); De Novo Triacylglycerol Biosynthesis TG(i-24:0/i-19:0/a-13:0) (SMP43189); De Novo Triacylglycerol Biosynthesis TG(i-24:0/i-19:0/a-15:0) (SMP43190); De Novo Triacylglycerol Biosynthesis TG(i-24:0/i-19:0/a-17:0) (SMP43191); De Novo Triacylglycerol Biosynthesis TG(i-24:0/i-19:0/a-21:0) (SMP43192); De Novo Triacylglycerol Biosynthesis TG(i-24:0/i-19:0/a-25:0) (SMP43193); De Novo Triacylglycerol Biosynthesis TG(i-24:0/i-19:0/i-12:0) (SMP43194); De Novo Triacylglycerol Biosynthesis TG(i-24:0/i-19:0/i-13:0) (SMP43195); De Novo Triacylglycerol Biosynthesis TG(i-24:0/i-19:0/i-14:0) (SMP43196); De Novo Triacylglycerol Biosynthesis TG(i-24:0/i-19:0/i-15:0) (SMP43197); De Novo Triacylglycerol Biosynthesis TG(i-24:0/i-19:0/i-16:0) (SMP43198); De Novo Triacylglycerol Biosynthesis TG(i-24:0/i-19:0/i-17:0) (SMP43199); De Novo Triacylglycerol Biosynthesis TG(i-24:0/i-19:0/i-18:0) (SMP43200); De Novo Triacylglycerol Biosynthesis TG(i-24:0/i-19:0/i-19:0) (SMP43201); De Novo Triacylglycerol Biosynthesis TG(i-24:0/i-19:0/i-20:0) (SMP43202); De Novo Triacylglycerol Biosynthesis TG(i-24:0/i-19:0/i-21:0) (SMP43203); De Novo Triacylglycerol Biosynthesis TG(i-24:0/i-19:0/i-22:0) (SMP43204); De Novo Triacylglycerol Biosynthesis TG(i-24:0/i-20:0/10:0) (SMP43205); De Novo Triacylglycerol Biosynthesis TG(i-24:0/i-20:0/12:0) (SMP43206); De Novo Triacylglycerol Biosynthesis TG(i-24:0/i-20:0/13:0) (SMP43207); De Novo Triacylglycerol Biosynthesis TG(i-24:0/i-20:0/14:0) (SMP43208); De Novo Triacylglycerol Biosynthesis TG(i-24:0/i-20:0/15:0) (SMP43209); De Novo Triacylglycerol Biosynthesis TG(i-24:0/i-20:0/16:0) (SMP43210); De Novo Triacylglycerol Biosynthesis TG(i-24:0/i-20:0/17:0) (SMP43211); De Novo Triacylglycerol Biosynthesis TG(i-24:0/i-20:0/18:0) (SMP43212); De Novo Triacylglycerol Biosynthesis TG(i-24:0/i-20:0/19:0) (SMP43213); De Novo Triacylglycerol Biosynthesis TG(i-24:0/i-20:0/20:0) (SMP43214); De Novo Triacylglycerol Biosynthesis TG(i-24:0/i-20:0/21:0) (SMP43215); De Novo Triacylglycerol Biosynthesis TG(i-24:0/i-20:0/22:0) (SMP43216); De Novo Triacylglycerol Biosynthesis TG(i-24:0/i-20:0/8:0) (SMP43217); De Novo Triacylglycerol Biosynthesis TG(i-24:0/i-20:0/a-13:0) (SMP43218); De Novo Triacylglycerol Biosynthesis TG(i-24:0/i-20:0/a-15:0) (SMP43219); De Novo Triacylglycerol Biosynthesis TG(i-24:0/i-20:0/a-17:0) (SMP43220); De Novo Triacylglycerol Biosynthesis TG(i-24:0/i-20:0/a-21:0) (SMP43221); De Novo Triacylglycerol Biosynthesis TG(i-24:0/i-20:0/a-25:0) (SMP43222); De Novo Triacylglycerol Biosynthesis TG(i-24:0/i-20:0/i-12:0) (SMP43223); De Novo Triacylglycerol Biosynthesis TG(i-24:0/i-20:0/i-13:0) (SMP43224); De Novo Triacylglycerol Biosynthesis TG(i-24:0/i-20:0/i-14:0) (SMP43225); De Novo Triacylglycerol Biosynthesis TG(i-24:0/i-20:0/i-15:0) (SMP43226); De Novo Triacylglycerol Biosynthesis TG(i-24:0/i-20:0/i-16:0) (SMP43227); De Novo Triacylglycerol Biosynthesis TG(i-24:0/i-20:0/i-17:0) (SMP43228); De Novo Triacylglycerol Biosynthesis TG(i-24:0/i-20:0/i-18:0) (SMP43229); De Novo Triacylglycerol Biosynthesis TG(i-24:0/i-20:0/i-19:0) (SMP43230); De Novo Triacylglycerol Biosynthesis TG(i-24:0/i-20:0/i-20:0) (SMP43231); De Novo Triacylglycerol Biosynthesis TG(i-24:0/i-20:0/i-21:0) (SMP43232); De Novo Triacylglycerol Biosynthesis TG(i-24:0/i-20:0/i-22:0) (SMP43233); De Novo Triacylglycerol Biosynthesis TG(i-24:0/i-21:0/10:0) (SMP43234); De Novo Triacylglycerol Biosynthesis TG(i-24:0/i-21:0/12:0) (SMP43235); De Novo Triacylglycerol Biosynthesis TG(i-24:0/i-21:0/13:0) (SMP43236); De Novo Triacylglycerol Biosynthesis TG(i-24:0/i-21:0/14:0) (SMP43237); De Novo Triacylglycerol Biosynthesis TG(i-24:0/i-21:0/15:0) (SMP43238); De Novo Triacylglycerol Biosynthesis TG(i-24:0/i-21:0/16:0) (SMP43239); De Novo Triacylglycerol Biosynthesis TG(i-24:0/i-21:0/17:0) (SMP43240); De Novo Triacylglycerol Biosynthesis TG(i-24:0/i-21:0/18:0) (SMP43241); De Novo Triacylglycerol Biosynthesis TG(i-24:0/i-21:0/19:0) (SMP43242); De Novo Triacylglycerol Biosynthesis TG(i-24:0/i-21:0/20:0) (SMP43243); De Novo Triacylglycerol Biosynthesis TG(i-24:0/i-21:0/21:0) (SMP43244); De Novo Triacylglycerol Biosynthesis TG(i-24:0/i-21:0/22:0) (SMP43245); De Novo Triacylglycerol Biosynthesis TG(i-24:0/i-21:0/8:0) (SMP43246); De Novo Triacylglycerol Biosynthesis TG(i-24:0/i-21:0/a-13:0) (SMP43247); De Novo Triacylglycerol Biosynthesis TG(i-24:0/i-21:0/a-15:0) (SMP43248); De Novo Triacylglycerol Biosynthesis TG(i-24:0/i-21:0/a-17:0) (SMP43249); De Novo Triacylglycerol Biosynthesis TG(i-24:0/i-21:0/a-21:0) (SMP43250); De Novo Triacylglycerol Biosynthesis TG(i-24:0/i-21:0/a-25:0) (SMP43251); De Novo Triacylglycerol Biosynthesis TG(i-24:0/i-21:0/i-12:0) (SMP43252); De Novo Triacylglycerol Biosynthesis TG(i-24:0/i-21:0/i-13:0) (SMP43253); De Novo Triacylglycerol Biosynthesis TG(i-24:0/i-21:0/i-14:0) (SMP43254); De Novo Triacylglycerol Biosynthesis TG(i-24:0/i-21:0/i-15:0) (SMP43255); De Novo Triacylglycerol Biosynthesis TG(i-24:0/i-21:0/i-16:0) (SMP43256); De Novo Triacylglycerol Biosynthesis TG(i-24:0/i-21:0/i-17:0) (SMP43257); De Novo Triacylglycerol Biosynthesis TG(i-24:0/i-21:0/i-18:0) (SMP43258); De Novo Triacylglycerol Biosynthesis TG(i-24:0/i-21:0/i-19:0) (SMP43259); De Novo Triacylglycerol Biosynthesis TG(i-24:0/i-21:0/i-20:0) (SMP43260); De Novo Triacylglycerol Biosynthesis TG(i-24:0/i-21:0/i-21:0) (SMP43261); De Novo Triacylglycerol Biosynthesis TG(i-24:0/i-21:0/i-22:0) (SMP43262); De Novo Triacylglycerol Biosynthesis TG(i-24:0/i-22:0/10:0) (SMP43263); De Novo Triacylglycerol Biosynthesis TG(i-24:0/i-22:0/12:0) (SMP43264); De Novo Triacylglycerol Biosynthesis TG(i-24:0/i-22:0/13:0) (SMP43265); De Novo Triacylglycerol Biosynthesis TG(i-24:0/i-22:0/14:0) (SMP43266); De Novo Triacylglycerol Biosynthesis TG(i-24:0/i-22:0/15:0) (SMP43267); De Novo Triacylglycerol Biosynthesis TG(i-24:0/i-22:0/16:0) (SMP43268); De Novo Triacylglycerol Biosynthesis TG(i-24:0/i-22:0/17:0) (SMP43269); De Novo Triacylglycerol Biosynthesis TG(i-24:0/i-22:0/18:0) (SMP43270); De Novo Triacylglycerol Biosynthesis TG(i-24:0/i-22:0/19:0) (SMP43271); De Novo Triacylglycerol Biosynthesis TG(i-24:0/i-22:0/20:0) (SMP43272); De Novo Triacylglycerol Biosynthesis TG(i-24:0/i-22:0/21:0) (SMP43273); De Novo Triacylglycerol Biosynthesis TG(i-24:0/i-22:0/22:0) (SMP43274); De Novo Triacylglycerol Biosynthesis TG(i-24:0/i-22:0/8:0) (SMP43275); De Novo Triacylglycerol Biosynthesis TG(i-24:0/i-22:0/a-13:0) (SMP43276); De Novo Triacylglycerol Biosynthesis TG(i-24:0/i-22:0/a-15:0) (SMP43277); De Novo Triacylglycerol Biosynthesis TG(i-24:0/i-22:0/a-17:0) (SMP43278); De Novo Triacylglycerol Biosynthesis TG(i-24:0/i-22:0/a-21:0) (SMP43279); De Novo Triacylglycerol Biosynthesis TG(i-24:0/i-22:0/a-25:0) (SMP43280); De Novo Triacylglycerol Biosynthesis TG(i-24:0/i-22:0/i-12:0) (SMP43281); De Novo Triacylglycerol Biosynthesis TG(i-24:0/i-22:0/i-13:0) (SMP43282); De Novo Triacylglycerol Biosynthesis TG(i-24:0/i-22:0/i-14:0) (SMP43283); De Novo Triacylglycerol Biosynthesis TG(i-24:0/i-22:0/i-15:0) (SMP43284); De Novo Triacylglycerol Biosynthesis TG(i-24:0/i-22:0/i-16:0) (SMP43285); De Novo Triacylglycerol Biosynthesis TG(i-24:0/i-22:0/i-17:0) (SMP43286); De Novo Triacylglycerol Biosynthesis TG(i-24:0/i-22:0/i-18:0) (SMP43287); De Novo Triacylglycerol Biosynthesis TG(i-24:0/i-22:0/i-19:0) (SMP43288); De Novo Triacylglycerol Biosynthesis TG(i-24:0/i-22:0/i-20:0) (SMP43289); De Novo Triacylglycerol Biosynthesis TG(i-24:0/i-22:0/i-21:0) (SMP43290); De Novo Triacylglycerol Biosynthesis TG(i-24:0/i-22:0/i-22:0) (SMP43291); De Novo Triacylglycerol Biosynthesis TG(i-24:0/i-24:0/10:0) (SMP43292); De Novo Triacylglycerol Biosynthesis TG(i-24:0/i-24:0/12:0) (SMP43293); De Novo Triacylglycerol Biosynthesis TG(i-24:0/i-24:0/13:0) (SMP43294); De Novo Triacylglycerol Biosynthesis TG(i-24:0/i-24:0/14:0) (SMP43295); De Novo Triacylglycerol Biosynthesis TG(i-24:0/i-24:0/15:0) (SMP43296); De Novo Triacylglycerol Biosynthesis TG(i-24:0/i-24:0/16:0) (SMP43297); De Novo Triacylglycerol Biosynthesis TG(i-24:0/i-24:0/17:0) (SMP43298); De Novo Triacylglycerol Biosynthesis TG(i-24:0/i-24:0/18:0) (SMP43299); De Novo Triacylglycerol Biosynthesis TG(i-24:0/i-24:0/19:0) (SMP43300); De Novo Triacylglycerol Biosynthesis TG(i-24:0/i-24:0/20:0) (SMP43301); De Novo Triacylglycerol Biosynthesis TG(i-24:0/i-24:0/21:0) (SMP43302); De Novo Triacylglycerol Biosynthesis TG(i-24:0/i-24:0/22:0) (SMP43303); De Novo Triacylglycerol Biosynthesis TG(i-24:0/i-24:0/8:0) (SMP43304); De Novo Triacylglycerol Biosynthesis TG(i-24:0/i-24:0/a-13:0) (SMP43305); De Novo Triacylglycerol Biosynthesis TG(i-24:0/i-24:0/a-15:0) (SMP43306); De Novo Triacylglycerol Biosynthesis TG(i-24:0/i-24:0/a-17:0) (SMP43307); De Novo Triacylglycerol Biosynthesis TG(i-24:0/i-24:0/a-21:0) (SMP43308); De Novo Triacylglycerol Biosynthesis TG(i-24:0/i-24:0/a-25:0) (SMP43309); De Novo Triacylglycerol Biosynthesis TG(i-24:0/i-24:0/i-12:0) (SMP43310); De Novo Triacylglycerol Biosynthesis TG(i-24:0/i-24:0/i-13:0) (SMP43311); De Novo Triacylglycerol Biosynthesis TG(i-24:0/i-24:0/i-14:0) (SMP43312); De Novo Triacylglycerol Biosynthesis TG(i-24:0/i-24:0/i-15:0) (SMP43313); De Novo Triacylglycerol Biosynthesis TG(i-24:0/i-24:0/i-16:0) (SMP43314); De Novo Triacylglycerol Biosynthesis TG(i-24:0/i-24:0/i-17:0) (SMP43315); De Novo Triacylglycerol Biosynthesis TG(i-24:0/i-24:0/i-18:0) (SMP43316); De Novo Triacylglycerol Biosynthesis TG(i-24:0/i-24:0/i-19:0) (SMP43317); De Novo Triacylglycerol Biosynthesis TG(i-24:0/i-24:0/i-20:0) (SMP43318); De Novo Triacylglycerol Biosynthesis TG(i-24:0/i-24:0/i-21:0) (SMP43319); De Novo Triacylglycerol Biosynthesis TG(i-24:0/i-24:0/i-22:0) (SMP43320); De Novo Triacylglycerol Biosynthesis TG(i-24:0/i-24:0/i-24:0) (SMP43321); Familial lipoprotein lipase deficiency (SMP00530); Glycerol Kinase Deficiency (SMP00187); Glycerolipid Metabolism (SMP00039); Glycerolipid metabolism (map00561); Glycerophospholipid metabolism (map00564); Phospholipid Biosynthesis (SMP00025)

Gene Ontology:
Biological process: small molecule metabolic process; response to cadmium ion; fatty acid metabolic process; cellular response to insulin stimulus; fatty acid homeostasis; defense response to virus; phosphatidic acid biosynthetic process; triglyceride biosynthetic process; acyl-CoA metabolic process; positive regulation of triglyceride biosynthetic process; response to glucose stimulus; response to fructose stimulus; CDP-diacylglycerol biosynthetic process; positive regulation of multicellular organism growth; response to nutrient levels; response to activity; interleukin-2 secretion; negative regulation of activation-induced cell death of T cells; phospholipid homeostasis; positive regulation of activated T cell proliferation; regulation of cytokine secretion

Protein: Glycerol-3-phosphate acyltransferase 1, mitochondrial (gene GPAM, UniProt Q9HCL2, HMDBP00838, locus 10q25.2); also called GPAT-1 (part 162 of 163)